# Fatty acid biosynthesis - Leisingera sp. M523
KEGG pathway leim00061
Organism: Leisingera sp. M523 (Prokaryotes > Bacteria > Alphaproteobacteria > Leisingera)
The steps and any description are KEGG's general ones. This genome's genes are matched to them by orthology.
Class: Metabolism > Lipid metabolism

Fatty acid biosynthesis, elongation (module M00083, complete in this genome):
Step 1: Acetyl-[acyl-carrier protein] + Malonyl-[acyl-carrier protein] => Acetoacetyl-[acp]. Acetyl-[acyl-carrier protein] + Malonyl-[acyl-carrier protein] <=> Acetoacetyl-[acp] + CO2 + Acyl-carrier protein (R04355, EC 2.3.1.179, 2.3.1.41). Catalysed by 3-oxoacyl-[acyl-carrier-protein] synthase I: fabB (K3557_15420); 3-oxoacyl-[acyl-carrier-protein] synthase II: fabF (K3557_07730).
Step 2: Acetoacetyl-[acp] <=> (3R)-3-Hydroxybutanoyl-[acyl-carrier protein]. (3R)-3-Hydroxybutanoyl-[acyl-carrier protein] + NADP+ <=> Acetoacetyl-[acp] + NADPH + H+ (R04533, EC 1.1.1.100). Catalysed by 3-oxoacyl-[acyl-carrier protein] reductase: fabG (K3557_07705), K3557_11265, K3557_19945.
Step 3: (3R)-3-Hydroxybutanoyl-[acyl-carrier protein] <=> But-2-enoyl-[acyl-carrier protein]. (3R)-3-Hydroxybutanoyl-[acyl-carrier protein] <=> But-2-enoyl-[acyl-carrier protein] + H2O (R04428, EC 4.2.1.59). Catalysed by 3-hydroxyacyl-[acyl-carrier protein] dehydratase / trans-2-decenoyl-[acyl-carrier protein] isomerase: fabA (K3557_15415); 3-hydroxyacyl-[acyl-carrier-protein] dehydratase: fabZ (K3557_09370).
Step 4: But-2-enoyl-[acyl-carrier protein] <=> Butyryl-[acp]. Butyryl-[acp] + NAD+ <=> But-2-enoyl-[acyl-carrier protein] + NADH + H+ (R04429, EC 1.3.1.9). Catalysed by enoyl-[acyl-carrier protein] reductase I: fabI (K3557_08265), K3557_15425. Alternatively: Butyryl-[acp] + NADP+ <=> But-2-enoyl-[acyl-carrier protein] + NADPH + H+ (R04430, EC 1.3.1.10). Catalysed by enoyl-[acyl-carrier protein] reductase I: fabI, K3557_15425.
Step 5: Butyryl-[acp] + Malonyl-[acyl-carrier protein] => 3-Oxohexanoyl-[acp]. Butyryl-[acp] + Malonyl-[acyl-carrier protein] <=> 3-Oxohexanoyl-[acp] + CO2 + Acyl-carrier protein (R04952, EC 2.3.1.179, 2.3.1.41). Catalysed by 3-oxoacyl-[acyl-carrier-protein] synthase I: fabB; 3-oxoacyl-[acyl-carrier-protein] synthase II: fabF.
Step 6: 3-Oxohexanoyl-[acp] <=> (3R)-3-Hydroxyhexanoyl-[acyl-carrier protein]. (3R)-3-Hydroxyhexanoyl-[acyl-carrier protein] + NADP+ <=> 3-Oxohexanoyl-[acp] + NADPH + H+ (R04953, EC 1.1.1.100). Catalysed by 3-oxoacyl-[acyl-carrier protein] reductase: fabG, K3557_11265, K3557_19945.
Step 7: (3R)-3-Hydroxyhexanoyl-[acyl-carrier protein] <=> trans-Hex-2-enoyl-[acp]. (3R)-3-Hydroxyhexanoyl-[acyl-carrier protein] <=> trans-Hex-2-enoyl-[acp] + H2O (R04954, EC 4.2.1.59). Catalysed by 3-hydroxyacyl-[acyl-carrier protein] dehydratase / trans-2-decenoyl-[acyl-carrier protein] isomerase: fabA; 3-hydroxyacyl-[acyl-carrier-protein] dehydratase: fabZ.
Step 8: trans-Hex-2-enoyl-[acp] <=> Hexanoyl-[acp]. Hexanoyl-[acp] + NAD+ <=> trans-Hex-2-enoyl-[acp] + NADH + H+ (R04955, EC 1.3.1.9). Catalysed by enoyl-[acyl-carrier protein] reductase I: fabI, K3557_15425. Alternatively: Hexanoyl-[acp] + NADP+ <=> trans-Hex-2-enoyl-[acp] + NADPH + H+ (R04956, EC 1.3.1.10). Catalysed by enoyl-[acyl-carrier protein] reductase I: fabI, K3557_15425.
Step 9: Hexanoyl-[acp] + Malonyl-[acyl-carrier protein] => 3-Oxooctanoyl-[acp]. Hexanoyl-[acp] + Malonyl-[acyl-carrier protein] <=> 3-Oxooctanoyl-[acp] + CO2 + Acyl-carrier protein (R04957, EC 2.3.1.179, 2.3.1.41). Catalysed by 3-oxoacyl-[acyl-carrier-protein] synthase I: fabB; 3-oxoacyl-[acyl-carrier-protein] synthase II: fabF.
Step 10: 3-Oxooctanoyl-[acp] <=> (3R)-3-Hydroxyoctanoyl-[acyl-carrier protein]. (3R)-3-Hydroxyoctanoyl-[acyl-carrier protein] + NADP+ <=> 3-Oxooctanoyl-[acp] + NADPH + H+ (R04536, EC 1.1.1.100). Catalysed by 3-oxoacyl-[acyl-carrier protein] reductase: fabG, K3557_11265, K3557_19945.
Step 11: (3R)-3-Hydroxyoctanoyl-[acyl-carrier protein] <=> trans-Oct-2-enoyl-[acp]. (3R)-3-Hydroxyoctanoyl-[acyl-carrier protein] <=> trans-Oct-2-enoyl-[acp] + H2O (R04537, EC 4.2.1.59). Catalysed by 3-hydroxyacyl-[acyl-carrier protein] dehydratase / trans-2-decenoyl-[acyl-carrier protein] isomerase: fabA; 3-hydroxyacyl-[acyl-carrier-protein] dehydratase: fabZ.
Step 12: trans-Oct-2-enoyl-[acp] <=> Octanoyl-[acp]. Octanoyl-[acp] + NAD+ <=> trans-Oct-2-enoyl-[acp] + NADH + H+ (R04958, EC 1.3.1.9). Catalysed by enoyl-[acyl-carrier protein] reductase I: fabI, K3557_15425. Alternatively: Octanoyl-[acp] + NADP+ <=> trans-Oct-2-enoyl-[acp] + NADPH + H+ (R04959, EC 1.3.1.10). Catalysed by enoyl-[acyl-carrier protein] reductase I: fabI, K3557_15425.
Step 13: Octanoyl-[acp] + Malonyl-[acyl-carrier protein] => 3-Oxodecanoyl-[acp]. Octanoyl-[acp] + Malonyl-[acyl-carrier protein] <=> 3-Oxodecanoyl-[acp] + CO2 + Acyl-carrier protein (R04960, EC 2.3.1.179, 2.3.1.41). Catalysed by 3-oxoacyl-[acyl-carrier-protein] synthase I: fabB; 3-oxoacyl-[acyl-carrier-protein] synthase II: fabF.
Step 14: 3-Oxodecanoyl-[acp] <=> (3R)-3-Hydroxydecanoyl-[acyl-carrier protein]. (3R)-3-Hydroxydecanoyl-[acyl-carrier protein] + NADP+ <=> 3-Oxodecanoyl-[acp] + NADPH (R04534, EC 1.1.1.100). Catalysed by 3-oxoacyl-[acyl-carrier protein] reductase: fabG, K3557_11265, K3557_19945.
Step 15: (3R)-3-Hydroxydecanoyl-[acyl-carrier protein] <=> trans-Dec-2-enoyl-[acp]. (3R)-3-Hydroxydecanoyl-[acyl-carrier protein] <=> trans-Dec-2-enoyl-[acp] + H2O (R04535, EC 4.2.1.59). Catalysed by 3-hydroxyacyl-[acyl-carrier protein] dehydratase / trans-2-decenoyl-[acyl-carrier protein] isomerase: fabA; 3-hydroxyacyl-[acyl-carrier-protein] dehydratase: fabZ.
Step 16: trans-Dec-2-enoyl-[acp] <=> Decanoyl-[acp]. Decanoyl-[acp] + NAD+ <=> trans-Dec-2-enoyl-[acp] + NADH + H+ (R04961, EC 1.3.1.9). Catalysed by enoyl-[acyl-carrier protein] reductase I: fabI, K3557_15425. Alternatively: Decanoyl-[acp] + NADP+ <=> trans-Dec-2-enoyl-[acp] + NADPH + H+ (R04962, EC 1.3.1.10). Catalysed by enoyl-[acyl-carrier protein] reductase I: fabI, K3557_15425.
Step 17: Decanoyl-[acp] + Malonyl-[acyl-carrier protein] => 3-Oxododecanoyl-[acp]. Decanoyl-[acp] + Malonyl-[acyl-carrier protein] <=> 3-Oxododecanoyl-[acp] + CO2 + Acyl-carrier protein (R04963, EC 2.3.1.179, 2.3.1.41). Catalysed by 3-oxoacyl-[acyl-carrier-protein] synthase I: fabB; 3-oxoacyl-[acyl-carrier-protein] synthase II: fabF.
Step 18: 3-Oxododecanoyl-[acp] <=> (3R)-3-Hydroxydodecanoyl-[acyl-carrier protein]. (3R)-3-Hydroxydodecanoyl-[acyl-carrier protein] + NADP+ <=> 3-Oxododecanoyl-[acp] + NADPH + H+ (R04964, EC 1.1.1.100). Catalysed by 3-oxoacyl-[acyl-carrier protein] reductase: fabG, K3557_11265, K3557_19945.
Step 19: (3R)-3-Hydroxydodecanoyl-[acyl-carrier protein] <=> trans-Dodec-2-enoyl-[acp]. (3R)-3-Hydroxydodecanoyl-[acyl-carrier protein] <=> trans-Dodec-2-enoyl-[acp] + H2O (R04965, EC 4.2.1.59). Catalysed by 3-hydroxyacyl-[acyl-carrier protein] dehydratase / trans-2-decenoyl-[acyl-carrier protein] isomerase: fabA; 3-hydroxyacyl-[acyl-carrier-protein] dehydratase: fabZ.
Step 20: trans-Dodec-2-enoyl-[acp] <=> Dodecanoyl-[acyl-carrier protein]. Dodecanoyl-[acyl-carrier protein] + NAD+ <=> trans-Dodec-2-enoyl-[acp] + NADH + H+ (R04724, EC 1.3.1.9). Catalysed by enoyl-[acyl-carrier protein] reductase I: fabI, K3557_15425. Alternatively: Dodecanoyl-[acyl-carrier protein] + NADP+ <=> trans-Dodec-2-enoyl-[acp] + NADPH + H+ (R04725, EC 1.3.1.10). Catalysed by enoyl-[acyl-carrier protein] reductase I: fabI, K3557_15425.
Step 21: Dodecanoyl-[acyl-carrier protein] + Malonyl-[acyl-carrier protein] => 3-Oxotetradecanoyl-[acp]. Dodecanoyl-[acyl-carrier protein] + Malonyl-[acyl-carrier protein] <=> 3-Oxotetradecanoyl-[acp] + CO2 + Acyl-carrier protein (R04726, EC 2.3.1.179, 2.3.1.41). Catalysed by 3-oxoacyl-[acyl-carrier-protein] synthase I: fabB; 3-oxoacyl-[acyl-carrier-protein] synthase II: fabF.
Step 22: 3-Oxotetradecanoyl-[acp] <=> (3R)-3-Hydroxytetradecanoyl-[acyl-carrier protein]. (3R)-3-Hydroxytetradecanoyl-[acyl-carrier protein] + NADP+ <=> 3-Oxotetradecanoyl-[acp] + NADPH + H+ (R04566, EC 1.1.1.100). Catalysed by 3-oxoacyl-[acyl-carrier protein] reductase: fabG, K3557_11265, K3557_19945.
Step 23: (3R)-3-Hydroxytetradecanoyl-[acyl-carrier protein] <=> trans-Tetradec-2-enoyl-[acp]. (3R)-3-Hydroxytetradecanoyl-[acyl-carrier protein] <=> trans-Tetradec-2-enoyl-[acp] + H2O (R04568, EC 4.2.1.59). Catalysed by 3-hydroxyacyl-[acyl-carrier protein] dehydratase / trans-2-decenoyl-[acyl-carrier protein] isomerase: fabA; 3-hydroxyacyl-[acyl-carrier-protein] dehydratase: fabZ.
Step 24: trans-Tetradec-2-enoyl-[acp] <=> Tetradecanoyl-[acp]. Tetradecanoyl-[acp] + NAD+ <=> trans-Tetradec-2-enoyl-[acp] + NADH + H+ (R04966, EC 1.3.1.9). Catalysed by enoyl-[acyl-carrier protein] reductase I: fabI, K3557_15425. Alternatively: Tetradecanoyl-[acp] + NADP+ <=> trans-Tetradec-2-enoyl-[acp] + NADPH + H+ (R04967, EC 1.3.1.10). Catalysed by enoyl-[acyl-carrier protein] reductase I: fabI, K3557_15425.
Step 25: Tetradecanoyl-[acp] + Malonyl-[acyl-carrier protein] => 3-Oxohexadecanoyl-[acp]. Tetradecanoyl-[acp] + Malonyl-[acyl-carrier protein] <=> 3-Oxohexadecanoyl-[acp] + CO2 + Acyl-carrier protein (R04968, EC 2.3.1.179, 2.3.1.41). Catalysed by 3-oxoacyl-[acyl-carrier-protein] synthase I: fabB; 3-oxoacyl-[acyl-carrier-protein] synthase II: fabF.
Step 26: 3-Oxohexadecanoyl-[acp] <=> (3R)-3-Hydroxypalmitoyl-[acyl-carrier protein]. (3R)-3-Hydroxypalmitoyl-[acyl-carrier protein] + NADP+ <=> 3-Oxohexadecanoyl-[acp] + NADPH + H+ (R04543, EC 1.1.1.100). Catalysed by 3-oxoacyl-[acyl-carrier protein] reductase: fabG, K3557_11265, K3557_19945.
Step 27: (3R)-3-Hydroxypalmitoyl-[acyl-carrier protein] <=> trans-Hexadec-2-enoyl-[acp]. (3R)-3-Hydroxypalmitoyl-[acyl-carrier protein] <=> trans-Hexadec-2-enoyl-[acp] + H2O (R04544, EC 4.2.1.59). Catalysed by 3-hydroxyacyl-[acyl-carrier protein] dehydratase / trans-2-decenoyl-[acyl-carrier protein] isomerase: fabA; 3-hydroxyacyl-[acyl-carrier-protein] dehydratase: fabZ.
Step 28: trans-Hexadec-2-enoyl-[acp] <=> Hexadecanoyl-[acp]. Hexadecanoyl-[acp] + NAD+ <=> trans-Hexadec-2-enoyl-[acp] + NADH + H+ (R04969, EC 1.3.1.9). Catalysed by enoyl-[acyl-carrier protein] reductase I: fabI, K3557_15425. Alternatively: Hexadecanoyl-[acp] + NADP+ <=> trans-Hexadec-2-enoyl-[acp] + NADPH + H+ (R04970, EC 1.3.1.10). Catalysed by enoyl-[acyl-carrier protein] reductase I: fabI, K3557_15425.

Fatty acid biosynthesis, initiation (module M00082, complete in this genome):
Step 1: Acetyl-CoA <=> Malonyl-CoA. ATP + Acetyl-CoA + HCO3- <=> ADP + Orthophosphate + Malonyl-CoA (R00742, EC 6.4.1.2). Catalysed by acetyl-CoA carboxylase, biotin carboxylase subunit: accC (K3557_09720); acetyl-CoA carboxylase carboxyl transferase subunit alpha: K3557_01870; acetyl-CoA carboxylase carboxyl transferase subunit beta: accD (K3557_20120); acetyl-CoA carboxylase biotin carboxyl carrier protein: accB (K3557_09715).
Step 2: Malonyl-CoA => Malonyl-[acyl-carrier protein]. Malonyl-CoA + Acyl-carrier protein <=> CoA + Malonyl-[acyl-carrier protein] (R01626, EC 2.3.1.39). Catalysed by [acyl-carrier-protein] S-malonyltransferase: fabD (K3557_07700), K3557_19380.
Step 3: From the substrate of step 1: Acetyl-CoA => Acetyl-[acyl-carrier protein]. Reaction R01624. No gene is listed for this step.
Step 4: Acetyl-[acyl-carrier protein] + Malonyl-[acyl-carrier protein] => Acetoacetyl-[acp]. Reaction R04355 (fabB, fabF), as in step 1 of module M00083.
- Alternative to steps 3-4: Acetyl-CoA + Malonyl-[acyl-carrier protein] => Acetoacetyl-[acp]. Acetyl-CoA + Malonyl-[acyl-carrier protein] <=> Acetoacetyl-[acp] + CoA + CO2 (R10707, EC 2.3.1.180). Catalysed by 3-oxoacyl-[acyl-carrier-protein] synthase III: K3557_06260.

Further reactions:
- Hexadecanoic acid => Palmitoyl-CoA. ATP + Hexadecanoic acid + CoA <=> AMP + Palmitoyl-CoA + Diphosphate (R01280, EC 6.2.1.3). Catalysed by long-chain-fatty-acid---CoA ligase: K3557_09705, K3557_13555, K3557_17680.
- Acyl-[acyl-carrier protein] + Malonyl-[acyl-carrier protein] => 3-Oxoacyl-[acyl-carrier protein]. Acyl-[acyl-carrier protein] + Malonyl-[acyl-carrier protein] <=> 3-Oxoacyl-[acyl-carrier protein] + CO2 + Acyl-carrier protein (R02768, EC 2.3.1.179, 2.3.1.41). Catalysed by 3-oxoacyl-[acyl-carrier-protein] synthase I: fabB; 3-oxoacyl-[acyl-carrier-protein] synthase II: fabF.
- 3-Oxoacyl-[acyl-carrier protein] <=> (3R)-3-Hydroxyacyl-[acyl-carrier protein]. (3R)-3-Hydroxyacyl-[acyl-carrier protein] + NADP+ <=> 3-Oxoacyl-[acyl-carrier protein] + NADPH + H+ (R02767, EC 1.1.1.100). Catalysed by 3-oxoacyl-[acyl-carrier protein] reductase: fabG, K3557_11265, K3557_19945.
- (3R)-3-Hydroxyacyl-[acyl-carrier protein] <=> trans-2,3-Dehydroacyl-[acyl-carrier protein]. (3R)-3-Hydroxyacyl-[acyl-carrier protein] <=> trans-2,3-Dehydroacyl-[acyl-carrier protein] + H2O (R10208, EC 4.2.1.59). Catalysed by 3-hydroxyacyl-[acyl-carrier protein] dehydratase / trans-2-decenoyl-[acyl-carrier protein] isomerase: fabA; 3-hydroxyacyl-[acyl-carrier-protein] dehydratase: fabZ.
- trans-2,3-Dehydroacyl-[acyl-carrier protein] <=> Acyl-[acyl-carrier protein]. Acyl-[acyl-carrier protein] + NAD+ <=> trans-2,3-Dehydroacyl-[acyl-carrier protein] + NADH + H+ (R01403, EC 1.3.1.9). Catalysed by enoyl-[acyl-carrier protein] reductase I: fabI, K3557_15425.
- trans-2,3-Dehydroacyl-[acyl-carrier protein] <=> Acyl-[acyl-carrier protein]. Acyl-[acyl-carrier protein] + NADP+ <=> trans-2,3-Dehydroacyl-[acyl-carrier protein] + NADPH + H+ (R01404, EC 1.3.1.10). Catalysed by enoyl-[acyl-carrier protein] reductase I: fabI, K3557_15425.
- Hexadecanoyl-[acp] + Malonyl-[acyl-carrier protein] => 3-Oxostearoyl-[acp]. Hexadecanoyl-[acp] + Malonyl-[acyl-carrier protein] <=> 3-Oxostearoyl-[acp] + Acyl-carrier protein + CO2 (R07762, EC 2.3.1.179, 2.3.1.41). Catalysed by 3-oxoacyl-[acyl-carrier-protein] synthase I: fabB; 3-oxoacyl-[acyl-carrier-protein] synthase II: fabF.
- 3-Oxostearoyl-[acp] <=> (3R)-3-Hydroxyoctadecanoyl-[acyl-carrier protein]. 3-Oxostearoyl-[acp] + NADPH + H+ <=> (3R)-3-Hydroxyoctadecanoyl-[acyl-carrier protein] + NADP+ (R07763, EC 1.1.1.100). Catalysed by 3-oxoacyl-[acyl-carrier protein] reductase: fabG, K3557_11265, K3557_19945.
- (3R)-3-Hydroxyoctadecanoyl-[acyl-carrier protein] <=> (2E)-Octadecenoyl-[acp]. (3R)-3-Hydroxyoctadecanoyl-[acyl-carrier protein] <=> (2E)-Octadecenoyl-[acp] + H2O (R07764, EC 2.3.1.-, 4.2.1.-). Catalysed by 3-hydroxyacyl-[acyl-carrier-protein] dehydratase: fabZ.
- (2E)-Octadecenoyl-[acp] <=> Octadecanoyl-[acyl-carrier protein]. (2E)-Octadecenoyl-[acp] + NADH + H+ <=> Octadecanoyl-[acyl-carrier protein] + NAD+ (R07765, EC 1.3.1.9). Catalysed by enoyl-[acyl-carrier protein] reductase I: fabI, K3557_15425.
- trans-Dec-2-enoyl-[acp] <=> cis-Dec-3-enoyl-[acp] (R07639, EC 5.3.3.14). Catalysed by 3-hydroxyacyl-[acyl-carrier protein] dehydratase / trans-2-decenoyl-[acyl-carrier protein] isomerase: fabA.
- Long-chain fatty acid => Long-chain acyl-CoA. ATP + Long-chain fatty acid + CoA <=> AMP + Diphosphate + Long-chain acyl-CoA (R00390, EC 6.2.1.3). Catalysed by long-chain-fatty-acid---CoA ligase: K3557_09705, K3557_13555, K3557_17680.

Other genes on the map:
- K3557_07710: acyl carrier protein [K02078]
- K3557_08705: acyl carrier protein [K02078]

Modules complete in this genome:
- beta-Oxidation, acyl-CoA synthesis (M00086)
- Fatty acid biosynthesis, initiation (M00082)
- Fatty acid biosynthesis, elongation (M00083)
